Glycosphingolipid metabolism in Homo sapiens
Subsystem of NCI_H226 (SysBioChalmers/EnzymeConstrained_humanModels), a genome-scale metabolic model of Homo sapiens. It holds 16 reactions and 54 genes.

reaction | equation | compartment | EC | gene rule | PMID
HMR_0787 | glucosylceramide pool + H2O => ceramide pool + glucose | lysosome | 3.2.1.45 | GBA1 or SAPCD1 | -
HMR_0794 | dehydroepiandrosterone sulfate + H2O => dehydroepiandrosterone + H+ + sulfate | cytosol | 3.1.6.2 | STS | -
HMR_0797 | H2O + SM pool => ceramide pool + H+ + phosphocholine | lysosome | 3.1.4.12 | SMPD3 or SMPD2 or SMPD4 or SMPD1 | -
Beta-N-Acetylhexosaminidase | globoside + H2O => globotriaosylceramide + N-acetylgalactosamine | lysosome | 3.2.1.52 | HEXB or HEXD or HEXA | -
HMR_0804 | globotriaosylceramide + H2O => galactose + LacCer pool | lysosome | 3.2.1.52 | HEXB or HEXD or HEXA | -
HMR_0832 | GM1 + H2O => galactose + GM2 | lysosome | 3.2.1.23 | LCT and GLB1L and GLB1 and TMPPE | -
HMR 0835 | GM2 + GM2A => GM2A-GM2 | lysosome | - | GM2A | -
Beta-N-Acetylhexosaminidase | GM2A-GM2 + H2O => GM2A + GM3 + N-acetylgalactosamine | lysosome | 3.2.1.52 | HEXB or HEXD or HEXA | -
HMR_0826 | GM3 + H2O => LacCer pool + N-acetylneuraminate | lysosome | 3.2.1.18 | NEU3 or NEU1 | -
HMR_0919 | ceramide pool + UDP-galactose => D-galactosyl-N-acylsphingosine + H+ + UDP | cytosol | 2.4.1.45 | UGT8 | 9125199, 423891
HMR_0924 | D-galactosyl-N-acylsphingosine + UDP-galactose => digalactosylceramide + H+ + UDP | cytosol | 2.4.1.- | GLT8D1 or B4GALT7 or PIGV or PIGB or POMGNT1 or B4GALT1 or UGGT2 or GALNT7 or B4GALT2 or B4GALT6 or PIGZ or B4GALT4 or STT3A or UGGT1 or B4GALNT3 or PIGM or OGT or GBGT1 or B4GALT5 or B4GALT3 or B3GALNT2 or POGLUT1 or STT3B or MGAT5B or B3GNT2 or POFUT3 or QTGAL or B3GNT5 or B4GALNT4 or B3GLCT or POFUT4 or B3GNT9 | 7930586
HMR_0925 | D-galactosyl-N-acylsphingosine + UDP-galactose => digalactosylceramide + H+ + UDP | Golgi apparatus | 2.4.1.- | GLT8D1 or B4GALT7 or PIGV or PIGB or POMGNT1 or B4GALT1 or UGGT2 or GALNT7 or B4GALT2 or B4GALT6 or PIGZ or B4GALT4 or STT3A or UGGT1 or B4GALNT3 or PIGM or OGT or GBGT1 or B4GALT5 or B4GALT3 or B3GALNT2 or POGLUT1 or STT3B or MGAT5B or B3GNT2 or POFUT3 or QTGAL or B3GNT5 or B4GALNT4 or B3GLCT or POFUT4 or B3GNT9 | 7930586
HMR_0926 | glucosylceramide pool + UDP-galactose => H+ + LacCer pool + UDP | cytosol | 2.4.1.- | GLT8D1 or B4GALT7 or PIGV or PIGB or POMGNT1 or B4GALT1 or UGGT2 or GALNT7 or B4GALT2 or B4GALT6 or PIGZ or B4GALT4 or STT3A or UGGT1 or B4GALNT3 or PIGM or OGT or GBGT1 or B4GALT5 or B4GALT3 or B3GALNT2 or POGLUT1 or STT3B or MGAT5B or B3GNT2 or POFUT3 or QTGAL or B3GNT5 or B4GALNT4 or B3GLCT or POFUT4 or B3GNT9 | 11172001
HMR_0790 | H2O + sulfatide => D-galactosyl-N-acylsphingosine + H+ + sulfate | lysosome | 3.1.6.8 | ARSD or ARSA | -
HMR_0792 | D-galactosyl-N-acylsphingosine + PAPS => H+ + PAP + sulfatide | lysosome | 2.8.2.11 | GAL3ST1 | -
Galactosylceramidase | D-galactosyl-N-acylsphingosine + H2O => ceramide pool + glucose | lysosome | 3.2.1.46 | GALC | -

Genes: GBA1, SAPCD1, ARSD, ARSA, GAL3ST1, GALC, STS, SMPD3, SMPD2, SMPD4, SMPD1, HEXB, HEXD, HEXA, NEU3, NEU1, LCT, GLB1L, GLB1, TMPPE, GM2A, UGT8, GLT8D1, B4GALT7, PIGV, PIGB, POMGNT1, B4GALT1, UGGT2, GALNT7, B4GALT2, B4GALT6, PIGZ, B4GALT4, STT3A, UGGT1, B4GALNT3, PIGM, OGT, GBGT1, B4GALT5, B4GALT3, B3GALNT2, POGLUT1, STT3B, MGAT5B, B3GNT2, POFUT3, QTGAL, B3GNT5, B4GALNT4, B3GLCT, POFUT4, B3GNT9